Pathway: Phenylalanine metabolism - Methanothermobacter sp. EMTCatA1
KEGG pathway mete00360
Organism: Methanothermobacter sp. EMTCatA1 (Prokaryotes > Archaea > Methanobacteriota > Methanothermobacter)
Projected from a reference pathway through KEGG orthologs, so not all of it need apply to this organism.
Class: Metabolism > Amino acid metabolism

Reactions
  Phenylacetic acid => Phenylacetyl-CoA. ATP + Phenylacetic acid + CoA <=> AMP + Diphosphate + Phenylacetyl-CoA (R02539, EC 6.2.1.30). Catalysed by phenylacetate-CoA ligase: paaK_1 (tca_00145), paaK_2 (tca_01791).
  Phenylpyruvate <=> L-Phenylalanine. L-Phenylalanine + 2-Oxoglutarate <=> Phenylpyruvate + L-Glutamate (R00694, EC 2.6.1.1, 2.6.1.9). Catalysed by aspartate aminotransferase: aspC_1 (tca_01640), aspC_2 (tca_01829); histidinol-phosphate aminotransferase: hisC (tca_01536).
